One subsystem of AGORA 1.03 Alistipes putredinis DSM 17216, a genome-scale metabolic model of Alistipes putredinis DSM 17216: 13 reactions and 8 genes.

1. L-aspartate oxidase, EC 1.4.3.16, 1.4.3.2
   L-aspartate(1-) + H2O + O2 => Hydrogen peroxide + Ammonium + Oxaloacetate  (cytosol)
   Genes: g.1522.peg.1782

2. L-aspartate oxidase, EC 1.5.99
   L-aspartate(1-) + Fumarate => H+ + Iminoaspartate + Succinate  (cytosol)

3. quinolinate synthase, EC 2.5.1.72
   Dihydroxyacetone phosphate + Iminoaspartate => 2 H2O + phosphate + quinolinate(2-)  (cytosol)
   Genes: g.1522.peg.1841

4. Nicotinate-Nucleotide Diphosphorylase (Carboxylating), EC 2.4.2.19
   2 H+ + 5-Phospho-alpha-D-ribose 1-diphosphate + quinolinate(2-) => CO2 + Nicotinate D-ribonucleotide + Diphosphate  (cytosol)
   Genes: g.1522.peg.1381

5. Nicotinate-Nucleotide Adenylyltransferase, EC 2.7.7.1, 2.7.7.18
   ATP + H+ + Nicotinate D-ribonucleotide => Deamino-NAD+ + Diphosphate  (cytosol)

6. NAD synthase (nh3), EC 6.3.1.5, 6.3.5.1
   ATP + Deamino-NAD+ + Ammonium => AMP + H+ + NAD+ + Diphosphate  (cytosol)
   Genes: g.1522.peg.1163 or g.1522.peg.206

7. NAD Synthase (Glutamine-Hydrolysing), EC 6.3.5.1
   ATP + Deamino-NAD+ + L-glutamine + H2O => AMP + L-glutamate(1-) + H+ + NAD+ + Diphosphate  (cytosol)
   Genes: g.1522.peg.1163 or g.1522.peg.206

8. Nicotinate-nucleotide dimethylbenzimidazole phosphoribosyltransferase, EC 2.4.2.21
   5,6-Dimethylbenzimidazole + Nicotinate D-ribonucleotide => N1-(5-Phospho-alpha-D-ribosyl)-5,6-dimethylbenzimidazole + H+ + Nicotinate  (cytosol)

9. nucleotide phosphatase, EC 2.4.2.1
   H+ + Nicotinate + alpha-D-Ribose 1-phosphate <=> Nicotinate D-ribonucleoside + phosphate  (cytosol)
   Genes: g.1522.peg.1131 or g.1522.peg.1717

10. L-aspartate oxidase, EC 1.4.3.16
   L-aspartate(1-) + O2 => Hydrogen peroxide + H+ + Iminoaspartate  (cytosol)
   Genes: g.1522.peg.1782

11. NAD Kinase, EC 2.7.1.23
   ATP + NAD+ => ADP + H+ + NADP+  (cytosol)
   Genes: g.1522.peg.729

12. NAD kinase (dTTP), EC 2.7.1.23
   dTTP + NAD+ => dTDP + H+ + NADP+  (cytosol)
   Genes: g.1522.peg.729

13. Purine-Nucleoside Phosphorylase, EC 2.4.2, 2.4.2.1
   phosphate + N-Ribosylnicotinamide <=> H+ + Nicotinamide + alpha-D-Ribose 1-phosphate  (cytosol)
   Genes: g.1522.peg.1131 or g.1522.peg.1717

Subsystem: NAD metabolism